Cardiolipin Biosynthesis CL(20:4(5Z,8Z,11Z,14Z)/20:4(5Z,8Z,11Z,14Z)/22:5(7Z,10Z,13Z,16Z,19Z)/22:5(4Z,7Z,10Z,13Z,16Z)) (SMP0095195, PW096216)

Organism: Rattus norvegicus
Category: Metabolite Pathway / Metabolic

Description
Cardiolipin (CL) is an important component of the inner mitochondrial membrane where it constitutes about 20% of the total lipid composition. It is essential for the optimal function of numerous enzymes that are involved in mitochondrial energy metabolism (Wikipedia). Cardiolipin biosynthesis occurs mainly in the mitochondria, but there also exists an alternative synthesis route for CDP-diacylglycerol that takes place in the endoplasmic reticulum. This second route may supplement this pathway. All membrane-localized enzymes are coloured dark green in the image. First, dihydroxyacetone phosphate (or glycerone phosphate) from glycolysis is used by the cytosolic enzyme glycerol-3-phosphate dehydrogenase [NAD(+)] to synthesize sn-glycerol 3-phosphate. Second, the mitochondrial outer membrane enzyme glycerol-3-phosphate acyltransferase esterifies an acyl-group to the sn-1 position of sn-glycerol 3-phosphate to form 1-acyl-sn-glycerol 3-phosphate (lysophosphatidic acid or LPA). Third, the enzyme 1-acyl-sn-glycerol-3-phosphate acyltransferase converts LPA into phosphatidic acid (PA or 1,2-diacyl-sn-glycerol 3-phosphate) by esterifying an acyl-group to the sn-2 position of the glycerol backbone. PA is then transferred to the inner mitochondrial membrane to continue cardiolipin synthesis. Fourth, magnesium-dependent phosphatidate cytidylyltransferase catalyzes the conversion of PA into CDP-diacylglycerol. Fifth, CDP-diacylglycerol--glycerol-3-phosphate 3-phosphatidyltransferase synthesizes phosphatidylglycerophosphate (PGP). Sixth, phosphatidylglycerophosphatase and protein-tyrosine phosphatase dephosphorylates PGP to form phosphatidylglycerol (PG). Last, cardiolipin synthase catalyzes the synthesis of cardiolipin by transferring a phosphatidyl group from a second CDP-diacylglycerol to PG. It requires a divalent metal cation cofactor.

Proteins
Phosphatidate cytidylyltransferase (Cds2, G3V8W2); Phosphatidylglycerophosphatase and protein-tyrosine phosphatase 1 (Ptpmt1, G3V7B6); CDP-diacylglycerol--glycerol-3-phosphate 3-phosphatidyltransferase (Pgs1, D4A5W8); Cardiolipin synthase (CMP-forming) (Crls1, Q5U2V5); Glycerol-3-phosphate dehydrogenase [NAD(+)] (Gpd1l, D3ZAP9); Glycerol-3-phosphate acyltransferase 2, mitochondrial (Gpat2, D3ZI76); 1-acylglycerol-3-phosphate O-acyltransferase 1

Metabolites
Arachidonyl-CoA; CDP-DG(20:4(5Z,8Z,11Z,14Z)/20:4(5Z,8Z,11Z,14Z)); CDP-DG(22:5(7Z,10Z,13Z,16Z,19Z)/22:5(4Z,7Z,10Z,13Z,16Z)); CL(20:4(5Z,8Z,11Z,14Z)/20:4(5Z,8Z,11Z,14Z)/22:5(7Z,10Z,13Z,16Z,19Z)/22:5(4Z,7Z,10Z,13Z,16Z)); Coenzyme A; Cytidine monophosphate; Cytidine triphosphate; Dihydroxyacetone phosphate; Glycerol 3-phosphate; Hydrogen Ion; LPA(20:4(5Z,8Z,11Z,14Z)/0:0); NAD; NADH; PA(20:4(5Z,8Z,11Z,14Z)/20:4(5Z,8Z,11Z,14Z)); PG(20:4(5Z,8Z,11Z,14Z)/20:4(5Z,8Z,11Z,14Z)); PGP(20:4(5Z,8Z,11Z,14Z)/20:4(5Z,8Z,11Z,14Z)); Phosphate; Pyrophosphate; Water

Steps
1. NADH + Dihydroxyacetone phosphate + Hydrogen Ion => NAD + Glycerol 3-phosphate; catalysed by Glycerol-3-phosphate dehydrogenase [NAD(+)], cytoplasmic (Gpd1l)
2. Arachidonyl-CoA + Glycerol 3-phosphate => Coenzyme A + LPA(20:4(5Z,8Z,11Z,14Z)/0:0); catalysed by Glycerol-3-phosphate acyltransferase 2, mitochondrial (Gpat2)
3. LPA(20:4(5Z,8Z,11Z,14Z)/0:0) + Arachidonyl-CoA => Coenzyme A + PA(20:4(5Z,8Z,11Z,14Z)/20:4(5Z,8Z,11Z,14Z)); catalysed by 1-acylglycerol-3-phosphate O-acyltransferase 1
4. Transport: PA(20:4(5Z,8Z,11Z,14Z)/20:4(5Z,8Z,11Z,14Z)) [Mitochondrial Outer Membrane] => PA(20:4(5Z,8Z,11Z,14Z)/20:4(5Z,8Z,11Z,14Z)) [Mitochondrial Inner Membrane]
5. Cytidine triphosphate + PA(20:4(5Z,8Z,11Z,14Z)/20:4(5Z,8Z,11Z,14Z)) => Pyrophosphate + CDP-DG(20:4(5Z,8Z,11Z,14Z)/20:4(5Z,8Z,11Z,14Z)); catalysed by Phosphatidate cytidylyltransferase (Cds2); EC 2.7.7.41
6. CDP-DG(20:4(5Z,8Z,11Z,14Z)/20:4(5Z,8Z,11Z,14Z)) + Glycerol 3-phosphate => Cytidine monophosphate + PGP(20:4(5Z,8Z,11Z,14Z)/20:4(5Z,8Z,11Z,14Z)); catalysed by CDP-diacylglycerol--glycerol-3-phosphate 3-phosphatidyltransferase (Pgs1); EC 2.7.8.5
7. Water + PGP(20:4(5Z,8Z,11Z,14Z)/20:4(5Z,8Z,11Z,14Z)) => Phosphate + PG(20:4(5Z,8Z,11Z,14Z)/20:4(5Z,8Z,11Z,14Z)); catalysed by Phosphatidylglycerophosphatase and protein-tyrosine phosphatase 1 (Ptpmt1)
8. CDP-DG(22:5(7Z,10Z,13Z,16Z,19Z)/22:5(4Z,7Z,10Z,13Z,16Z)) + PG(20:4(5Z,8Z,11Z,14Z)/20:4(5Z,8Z,11Z,14Z)) => Cytidine monophosphate + CL(20:4(5Z,8Z,11Z,14Z)/20:4(5Z,8Z,11Z,14Z)/22:5(7Z,10Z,13Z,16Z,19Z)/22:5(4Z,7Z,10Z,13Z,16Z)); catalysed by Cardiolipin synthase (CMP-forming) (Crls1)

Linked pathways
Glycolysis via Dihydroxyacetone phosphate

References
PMID 15057822, PMID 22673903, PMID 15489334, PMID 15632090